# Quorum sensing - Mesomycoplasma hyopneumoniae 7422
KEGG pathway mhyo02024
Organism: Mesomycoplasma hyopneumoniae 7422 (Prokaryotes > Bacteria > Mycoplasmatota > Mesomycoplasma)
Projected from a reference pathway through KEGG orthologs, so not all of it need apply to this organism.
Class: Cellular Processes > Cellular community - prokaryotes

Genes
- secA (MHL_2945): preprotein translocase subunit SecA [K03070; EC 7.4.2.8]
- MHL_2909: preprotein translocase subunit SecG [K03075]
- secY (MHL_3199): preprotein translocase subunit SecY [K03076]
- MHL_0242: signal recognition particle subunit SRP54 [K03106; EC 3.6.5.4]
- ftsY (MHL_3345): fused signal recognition particle receptor [K03110]
- MHL_3015: YidC/Oxa1 family membrane protein insertase [K03217]
- MHL_3301: oligopeptide transport system ATP-binding protein [K10823]
- oppF (MHL_3407): oligopeptide transport system ATP-binding protein [K10823]
- secD (MHL_3073): SecD/SecF fusion protein [K12257]
- MHL_3129: oligopeptide transport system substrate-binding protein [K15580]
- MHL_3065: oligopeptide transport system permease protein [K15581]
- oppB (MHL_3181): oligopeptide transport system permease protein [K15581]
- oppC (MHL_2868): oligopeptide transport system permease protein [K15582]
- MHL_3184: oligopeptide transport system permease protein [K15582]
- oppD (MHL_3298): oligopeptide transport system ATP-binding protein [K15583]
- MHL_3406: oligopeptide transport system ATP-binding protein [K15583]
